Model Exported from COBRA Toolbox (emilpaulitz/PCM): MetaCyc:photorespiration I
Organism: Arabidopsis thaliana
4 reactions and 7 genes.

1. RuBisCO (RBO_h), EC 4.1.1.39
   O2, oxygen + Ribulose 1,5-bisphosphate + 3 rubisco carboxylation/oxygenation constraint -> 2 H+, proton + 3-Phosphoglycerate + 2-Phosphoglycolate  (chloroplast)
   Genes: (rbcL_ribulose_1 and RBCS1A [At1g67090]) or (rbcL_ribulose_1 and RBCS3B [At5g38410]) or (rbcL_ribulose_1 and RBCS2B [At5g38420]) or (rbcL_ribulose_1 and RBCS1B [At5g38430])

2. 2-phosphoglycolate phosphohydrolase (R01334), EC 3.1.3.18
   H2O, water + 2-Phosphoglycolate -> Orthophosphate + Glycolate  (chloroplast)
   Genes: LOC115719042 or lcl_NC_044375.1_prot_XP_030503786.1_1053

3. D-glycerate:NAD+ 2-oxidoreductase (R01388), EC 1.1.1.26, 1.1.1.29, 1.1.1.81
   NADH + Hydroxypyruvate -> NAD+ + Glycerate  (chloroplast)
   Note: Imported from aragem model, gpr from Uniprot

4. GCEA kinase (GCEAK_h), EC 2.7.1.31
   Adenosine 5-triphosphate + Glycerate -> Adenosine 5-diphosphate + H+, proton + 3-Phosphoglycerate  (chloroplast)